Achromobacter xylosoxidans GCA_001298795.1 (cristalzucsd/Achromobacter_xylosoxidans): Transport, Outer Membrane Porin
Organism: Achromobacter xylosoxidans
92 reactions and 37 genes.
The model file names no subsystems; reactions are grouped by the subsystem or pathway that their identifiers have in BiGG, VMH, KEGG or MetaCyc, so a group may be only a fragment of its pathway.

reaction | equation | compartment | EC | gene rule | PMID
Meso-2,6-Diaminoheptanedioate transport via diffusion (extracellular to periplasm) | Meso-2,6-Diaminoheptanedioate [extracellular] <=> Meso-2,6-Diaminoheptanedioate [periplasm] | several | - | G_CUJ07930__46__1 [CUJ07930.1] | -
Acetate transport via diffusion (extracellular to periplasm) | Acetate [extracellular] <=> Acetate [periplasm] | several | - | G_CUJ25277__46__1 [CUJ25277.1] | -
L-glutamate transport via diffusion (extracellular to periplasm) | L-Glutamate [extracellular] <=> L-Glutamate [periplasm] | several | - | - | -
Glycine transport via diffusion (extracellular to periplasm) | Glycine [extracellular] <=> Glycine [periplasm] | several | - | - | -
Glycerol transport via diffusion (extracellular to periplasm) | Glycerol [extracellular] <=> Glycerol [periplasm] | several | - | - | -
Proton transport via diffusion (extracellular to periplasm) | H+ [extracellular] <=> H+ [periplasm] | several | - | - | -
H2O transport via diffusion (extracellular to periplasm) | H2O [extracellular] <=> H2O [periplasm] | several | - | - | -
D-galactonate transport via diffusion (extracellular to periplasm) | D-Galactonate [extracellular] <=> D-Galactonate [periplasm] | several | - | G_CUJ52753__46__1 [CUJ52753.1] or G_CUI87803__46__1 [CUI87803.1] or G_CUI51443__46__1 [CUI51443.1] or G_CUI60876__46__1 [CUI60876.1] | -
D-glucosamine transport via diffusion (extracellular to periplasm) | D-Glucosamine [extracellular] <=> D-Glucosamine [periplasm] | several | - | - | -
Gamma-butyrobetaine transport via diffusion (extracellular to periplasm) | Gamma-butyrobetaine [extracellular] <=> Gamma-butyrobetaine [periplasm] | several | - | G_CUJ24001__46__1 [CUJ24001.1] | -
L-lactate transport via diffusion (extracellular to periplasm) | L-Lactate [extracellular] <=> L-Lactate [periplasm] | several | - | - | -
L-histidine transport via diffusion (extracellular to periplasm) | L-Histidine [extracellular] <=> L-Histidine [periplasm] | several | - | G_CUI75735__46__1 [CUI75735.1] | -
Hexanoate transport via diffusion (extracellular to periplasm) | Hexanoate (n-C6:0) [extracellular] <=> Hexanoate (n-C6:0) [periplasm] | several | - | - | -
Hypoxanthine transport via diffusion (extracellular to periplasm) | Hypoxanthine [extracellular] <=> Hypoxanthine [periplasm] | several | - | - | -
L-isoleucine transport via diffusion (extracellular to periplasm) | L-Isoleucine [extracellular] <=> L-Isoleucine [periplasm] | several | - | - | -
Inositol transport via diffusion (extracellular to periplasm) | Myo-Inositol [extracellular] <=> Myo-Inositol [periplasm] | several | - | G_CUI75830__46__1 [CUI75830.1] | -
Potassium transport via diffusion (extracellular to periplasm) | Potassium [extracellular] <=> Potassium [periplasm] | several | - | - | -
D-gluconate transport via diffusion (extracellular to periplasm) | D-Gluconate [extracellular] <=> D-Gluconate [periplasm] | several | - | - | -
L-glutamine transport via diffusion (extracellular to periplasm) | L-Glutamine [extracellular] <=> L-Glutamine [periplasm] | several | - | - | -
Oxygen transport via diffusion (extracellular to periplasm) | O2 [extracellular] <=> O2 [periplasm] | several | - | - | -
L-aspartate transport via diffusion (extracellular to periplasm) | L-Aspartate [extracellular] <=> L-Aspartate [periplasm] | several | - | - | -
L-phenylalanine transport via diffusion (extracellular to periplasm) | L-Phenylalanine [extracellular] <=> L-Phenylalanine [periplasm] | several | - | - | -
Phosphate transport via diffusion (extracellular to periplasm) | Phosphate [extracellular] <=> Phosphate [periplasm] | several | - | - | -
L-lysine transport via diffusion (extracellular to periplasm) | L-Lysine [extracellular] <=> L-Lysine [periplasm] | several | - | - | -
D-fructose transport via diffusion (extracellular to periplasm) | D-Fructose [extracellular] <=> D-Fructose [periplasm] | several | - | - | -
Fumarate transport via diffusion (extracellular to periplasm) | Fumarate [extracellular] <=> Fumarate [periplasm] | several | - | - | -
Iron (II) transport via diffusion (extracellular to periplasm) | Fe2+ [extracellular] <=> Fe2+ [periplasm] | several | - | G_CUJ28334__46__1 [CUJ28334.1] | -
Nitrite transport via diffusion (extracellular to periplasm) | Nitrite [extracellular] <=> Nitrite [periplasm] | several | - | G_CUI42822__46__1 [CUI42822.1] or G_CUI42789__46__1 [CUI42789.1] | -
Pantothenate transport via diffusion (extracellular to periplasm) | (R)-Pantothenate [extracellular] <=> (R)-Pantothenate [periplasm] | several | - | - | -
Urea transport via diffusion (extracellular to periplasm) | Urea [extracellular] <=> Urea [periplasm] | several | - | - | -
L-valine transport via diffusion (extracellular to periplasm) | L-Valine [extracellular] <=> L-Valine [periplasm] | several | - | - | -
Phosphonate transport via diffusion (extracellular to periplasm) | Phosphonate [extracellular] <=> Phosphonate [periplasm] | several | - | G_CUI53516__46__1 [CUI53516.1] | -
L-serine transport via diffusion (extracellular to periplasm) | L-Serine [extracellular] <=> L-Serine [periplasm] | several | - | - | -
Nitric oxide transport via diffusion (extracellular to periplasm) | Nitric oxide [extracellular] <=> Nitric oxide [periplasm] | several | - | - | -
Nitrious oxide transport via diffusion (extracellular to periplasm) | Nitrous oxide [extracellular] <=> Nitrous oxide [periplasm] | several | - | - | -
Phenethylamine transport via diffusion (extracellular to periplasm) | Phenethylamine [extracellular] <=> Phenethylamine [periplasm] | several | - | - | -
Sulfite transport via diffusion (extracellular to periplasm) | Sulfite [extracellular] <=> Sulfite [periplasm] | several | - | G_CUJ20530__46__1 [CUJ20530.1] | -
Sulfate transport via diffusion (extracellular to periplasm) | Sulfate [extracellular] <=> Sulfate [periplasm] | several | - | - | -
Succinate transport via diffusion (extracellular to periplasm) | Succinate [extracellular] <=> Succinate [periplasm] | several | - | - | -
Citrate transport via diffusion (extracellular to periplasm) | Citrate [extracellular] <=> Citrate [periplasm] | several | - | G_CUJ74406__46__1 [CUJ74406.1] | -
L-methionine transport via diffusion (extracellular to periplasm) | L-Methionine [extracellular] <=> L-Methionine [periplasm] | several | - | - | -
Molybdate transport via diffusion (extracellular to periplasm) | Molybdate [extracellular] <=> Molybdate [periplasm] | several | - | G_CUJ14065__46__1 [CUJ14065.1] | -
Nickel transport via diffusion (extracellular to periplasm) | Nickel [extracellular] <=> Nickel [periplasm] | several | - | - | -
Nicotinic acid transport via diffusion (extracellular to periplasm) | Nicotinate [extracellular] <=> Nicotinate [periplasm] | several | - | - | -
Ammonia transport via diffusion (extracellular to periplasm) | Ammonium [extracellular] <=> Ammonium [periplasm] | several | - | - | -
Hydrogen peroxide transport via diffusion (external) | Hydrogen peroxide [extracellular] <=> Hydrogen peroxide [periplasm] | several | - | - | -
Adenine transport via diffusion (extracellular to periplasm) | Adenine [extracellular] <=> Adenine [periplasm] | several | - | G_CUI89130__46__1 [CUI89130.1] | -
L-alanine transport via diffusion (extracellular to periplasm) | L-Alanine [extracellular] <=> L-Alanine [periplasm] | several | - | - | -
L-arabinose transport via diffusion (extracellular to periplasm) | L-Arabinose [extracellular] <=> L-Arabinose [periplasm] | several | - | G_CUJ29163__46__1 [CUJ29163.1] | -
L-ascorbate transport via diffusion (extracellular to periplasm) | L-Ascorbate [extracellular] <=> L-Ascorbate [periplasm] | several | - | - | -
Butyrate transport via diffusion (extracellular to periplasm) | Butyrate (n-C4:0) [extracellular] <=> Butyrate (n-C4:0) [periplasm] | several | - | - | -
Iron (III) transport via diffusion (extracellular to periplasm) | Iron (Fe3+) [extracellular] <=> Iron (Fe3+) [periplasm] | several | - | - | -
Magnesium (Mg+2) transport via diffusion (extracellular to periplasm) | Magnesium [extracellular] <=> Magnesium [periplasm] | several | - | G_CUI67098__46__1 [CUI67098.1] | -
Zinc (Zn+2) transport via diffusion (extracellular to periplasm) | Zinc [extracellular] <=> Zinc [periplasm] | several | - | - | -
Cadmium (Cd+2) transport via diffusion (extracellular to periplasm) | Cadmium [extracellular] <=> Cadmium [periplasm] | several | - | G_CUI86751__46__1 [CUI86751.1] | -
CO2 transport via diffusion (extracellular to periplasm) | CO2 [extracellular] <=> CO2 [periplasm] | several | - | - | -
Cobalt (Co+2) transport via diffusion (extracellular to periplasm) | Co2+ [extracellular] <=> Co2+ [periplasm] | several | - | - | -
Cytosine transport via diffusion (extracellular to periplasm) | Cytosine [extracellular] <=> Cytosine [periplasm] | several | - | - | -
Xanthosine transport via diffusion (extracellular to periplasm) | Xanthosine [extracellular] <=> Xanthosine [periplasm] | several | - | G_CUJ45223__46__1 [CUJ45223.1] | -
L-cysteine transport via diffusion (extracellular to periplasm) | L-Cysteine [extracellular] <=> L-Cysteine [periplasm] | several | - | - | -
H2s transport via diffusion (extracellular to periplasm) | Hydrogen sulfide [extracellular] <=> Hydrogen sulfide [periplasm] | several | - | - | -
CMP transport via diffusion (extracellular to periplasm) | CMP [extracellular] <=> CMP [periplasm] | several | - | G_CUJ13473__46__1 [CUJ13473.1] or G_CUI42053__46__1 [CUI42053.1] or G_CUJ16525__46__1 [CUJ16525.1] or G_CUJ37827__46__1 [CUJ37827.1] | -
Copper (Cu+2) transport via diffusion (extracellular to periplasm) | Copper [extracellular] <=> Copper [periplasm] | several | - | - | -
Chloride (Cl-1) transport via diffusion (extracellular to periplasm) | Chloride [extracellular] <=> Chloride [periplasm] | several | - | - | -
Manganese (Mn+2) transport via diffusion (extracellular to periplasm) | Manganese [extracellular] <=> Manganese [periplasm] | several | - | - | -
O-Acetyl-L-serine transport via diffusion (extracellular to periplasm) | O-Acetyl-L-serine [extracellular] <=> O-Acetyl-L-serine [periplasm] | several | - | G_CUJ28088__46__1 [CUJ28088.1] or G_CUI78813__46__1 [CUI78813.1] | -
Malate transport via diffusion (extracellular to periplasm) | L-Malate [extracellular] <=> L-Malate [periplasm] | several | - | - | -
Thiamine transport via diffusion (extracellular to periplasm) | Thiamin [extracellular] <=> Thiamin [periplasm] | several | - | - | -
L-proline transport via diffusion (extracellular to periplasm) | L-Proline [extracellular] <=> L-Proline [periplasm] | several | - | - | -
L-asparagine transport via diffusion (extracellular to periplasm) | L-Asparagine [extracellular] <=> L-Asparagine [periplasm] | several | - | - | -
Calcium (Ca+2) transport via diffusion (extracellular to periplasm) | Calcium [extracellular] <=> Calcium [periplasm] | several | 3.6.3.8 | - | -
D-Malate transport via diffusion (extracellular to periplasm) | D-Malate [extracellular] <=> D-Malate [periplasm] | several | - | - | -
Methanol transport via diffusion (extracellular to periplasm) | Methanol [extracellular] <=> Methanol [periplasm] | several | - | - | -
Biotin transport via diffusion (extracellular to periplasm) | Biotin [extracellular] <=> Biotin [periplasm] | several | - | G_CUJ77260__46__1 [CUJ77260.1] | -
Pyridoxal transport via diffusion (extracellular) | Pyridoxal [extracellular] <=> Pyridoxal [periplasm] | several | - | - | -
Quinate transport via diffusion (extracellular to periplasm) | Quinate [extracellular] <=> Quinate [periplasm] | several | - | G_CUJ01538__46__1 [CUJ01538.1] | -
Nitrate transport via diffusion (extracellular to periplasm) | Nitrate [extracellular] <=> Nitrate [periplasm] | several | - | - | -
Allantoin transport via diffusion (extracellular to periplasm) | Allantoin [extracellular] <=> Allantoin [periplasm] | several | - | - | -
Ornithine transport via diffusion (extracellular to periplasm) | Ornithine [extracellular] <=> Ornithine [periplasm] | several | - | - | -
(S)-Propane-1,2-diol transport via diffusion (extracellular to periplasm) | (S)-Propane-1,2-diol [extracellular] <=> (S)-Propane-1,2-diol [periplasm] | several | - | - | -
Alpha-ketoglutarate transport via diffusion (extracellular to periplasm) | 2-Oxoglutarate [extracellular] <=> 2-Oxoglutarate [periplasm] | several | - | - | -
Propionate transport via diffusion | Propionate (n-C3:0) [extracellular] <=> Propionate (n-C3:0) [periplasm] | several | - | - | -
L-threonine transport via diffusion (extracellular to periplasm) | L-Threonine [extracellular] <=> L-Threonine [periplasm] | several | - | - | -
Acetoacetate transport via diffusion (extracellular to periplasm) | Acetoacetate [extracellular] <=> Acetoacetate [periplasm] | several | - | - | -
Pyruvate transport via diffusion (extracellular to periplasm) | Pyruvate [extracellular] <=> Pyruvate [periplasm] | several | - | - | -
L-galactonate transport via diffusion (extracellular to periplasm) | L-Galactonate [extracellular] <=> L-Galactonate [periplasm] | several | - | G_CUJ44723__46__1 [CUJ44723.1] | -
Superoxide anion transport via diffusion (extracellular to periplasm) | Superoxide anion [extracellular] <=> Superoxide anion [periplasm] | several | - | G_CUJ11994__46__1 [CUJ11994.1] | -
Tungstate transport via diffusion (extracellular to periplasm) | Tungstate [extracellular] <=> Tungstate [periplasm] | several | - | G_CUJ43282__46__1 [CUJ43282.1] | -
D-tartrate transport via diffusion (extracellular to periplasm) | D-tartrate [extracellular] <=> D-tartrate [periplasm] | several | - | G_CUJ10977__46__1 [CUJ10977.1] | -
Tetracycline transport via diffusion (extracellular to periplasm) | Tetracycline [extracellular] <=> Tetracycline [periplasm] | several | - | G_CUI91759__46__1 [CUI91759.1] | -
Sodium transport via diffusion (extracellular to periplasm) | Sodium [extracellular] <=> Sodium [periplasm] | several | - | G_CUJ13048__46__1 [CUJ13048.1] | -
D-methionine transport via diffusion (extracellular to periplasm) | D-Methionine [extracellular] <=> D-Methionine [periplasm] | several | - | G_CUJ05420__46__1 [CUJ05420.1] or G_CUI79463__46__1 [CUI79463.1] | -

Genes: G_CUJ07930__46__1, G_CUJ25277__46__1, G_CUJ52753__46__1, G_CUI87803__46__1, G_CUI51443__46__1, G_CUI60876__46__1, G_CUJ24001__46__1, G_CUI75735__46__1, G_CUI75830__46__1, G_CUJ28334__46__1, G_CUI42822__46__1, G_CUI42789__46__1, G_CUI53516__46__1, G_CUJ20530__46__1, G_CUJ74406__46__1, G_CUJ14065__46__1, G_CUI89130__46__1, G_CUJ29163__46__1, G_CUI67098__46__1, G_CUI86751__46__1, G_CUJ45223__46__1, G_CUJ13473__46__1, G_CUI42053__46__1, G_CUJ16525__46__1, G_CUJ37827__46__1, G_CUJ28088__46__1, G_CUI78813__46__1, G_CUJ77260__46__1, G_CUJ01538__46__1, G_CUJ44723__46__1, G_CUJ11994__46__1, G_CUJ43282__46__1, G_CUJ10977__46__1, G_CUI91759__46__1, G_CUJ13048__46__1, G_CUJ05420__46__1, G_CUI79463__46__1